One subsystem of MAGs_co_5657 (ParkinsonLab/ChickenGIT_modeling), a genome-scale metabolic model of an organism or community that the file does not name: 4 reactions and 2 genes.

reaction | equation | compartment | EC | gene rule | PMID
L-Tryptophan:2-oxoglutarate aminotransferase | 2-Oxoglutarate + L-Tryptophan <=> L-Glutamate + Indolepyruvate | cytosol | 2.6.1.1, 2.6.1.57, 2.6.1.27 | MAGs_co_5657_fna2_214237_215367 | -
5-Hydroxy-L-tryptophan:2-oxoglutarate aminotransferase | 2-Oxoglutarate + 5-Hydroxy-L-tryptophan <=> L-Glutamate + 5-Hydroxyindolepyruvate | cytosol | 2.6.1.1, 2.6.1.57, 2.6.1.27 | MAGs_co_5657_fna2_214237_215367 | -
Chorismate pyruvatemutase | Chorismate => Prephenate | cytosol | 5.4.99.5 | - | -
Prephenate:NAD+ oxidoreductase(decarboxylating) | NAD + Prephenate => CO2 + NADH + p-hydroxyphenylpyruvate | cytosol | 1.3.1.12 | MAGs_co_5657_fna2_245193_245957 | -

Subsystem: L-tyrosine biosynthesis I